Aminobenzoate degradation in Vreelandella stevensii S18214
Subsystem of 1177117.3 (emmamglass/ProbioticsAndWomensHealth), a genome-scale metabolic model of Vreelandella stevensii S18214. It holds 8 reactions and 13 genes.
The model file names no subsystems; reactions are grouped by the subsystem or pathway that their identifiers have in BiGG, VMH, KEGG or MetaCyc, so a group may be only a fragment of its pathway.
The model names genes by KEGG entries, such as lha:LHA_1620. These are probably homologs, not this organism's own genes.

1. Acylamide aminohydrolase, EC 3.5.1.4
   Benzamide + H2O -> Benzoate + NH3  (cytosol)
   Genes: lha:LHA_1620 or hhh:CLM76_17490 or lagg:B0E33_10030 or vei:Veis_0353 or mvq:MYVA_1393

2. (S)-2-Hydroxy-2-Phenylacetate:Acceptor 2-Oxidoreductase, EC 1.1.99.31
   (S)-Mandelate + FMN <-> Benzoylformate + FMNH2  (cytosol)
   Genes: bhm:D558_0941

3. vanillin:NAD oxidoreductase, EC 1.2.1.67
   Vanillin + H2O + NAD <-> Vanillate + NADH + 2 H+  (cytosol)
   Genes: phr:C6569_00880 or pstg:E8M01_18255

4. rxn07541, EC 1.7.1.-
   o-Nitrobenzoate + 2 NADPH + 2 H+ <-> o-Hydroxylaminobenzoate + H2O + 2 NADP  (cytosol)
   Genes: ag:BAF56676

5. anthranilyl-CoA,NADH:oxygen oxidoreductase (de-aromatizing), EC 1.14.13.40
   Anthranilyl-CoA + 2 NADPH + O2 + 2 H+ -> 2-Amino-5-oxo-cyclohex-1-enecarboxy-CoA + H2O + 2 NADP  (cytosol)
   Genes: mmm:W7S_08110 or mid:MIP_00169

6. anthranilyl-CoA,NADH:oxygen oxidoreductase (de-aromatizing), EC 1.14.13.40
   2 NADH + O2 + 2 H+ + Anthranilyl-CoA -> 2-Amino-5-oxo-cyclohex-1-enecarboxy-CoA + H2O + 2 NAD  (cytosol)
   Genes: mmm:W7S_08110 or mid:MIP_00169

7. Benzoyl phosphate phosphohydrolase, EC 3.6.1.7
   Benzoyl phosphate + H2O -> Phosphate + H+ + Benzoate  (cytosol)
   Genes: hmd:CTT34_09505

8. 4-Hydroxybenzoate Carboxy-Lyase (Phenol-Forming), EC 4.1.1.61
   4-Hydroxybenzoate + H+ -> Phenol + CO2  (cytosol)
   Genes: hhh:CLM76_13855

Genes: lha:LHA_1620, hhh:CLM76_17490, lagg:B0E33_10030, vei:Veis_0353, mvq:MYVA_1393, bhm:D558_0941, phr:C6569_00880, pstg:E8M01_18255, ag:BAF56676, mmm:W7S_08110, mid:MIP_00169, hmd:CTT34_09505, hhh:CLM76_13855